Cardiolipin Biosynthesis CL(16:0/16:1(11Z)/16:1(9Z)/22:0) (SMP0011626, PW012484)

Organism: Saccharomyces cerevisiae
Category: Metabolic

Summary
The biosynthesis of cardiolipin (CL) begins in the endoplasmic reticulum. Glycerone phosphate interacts with an NADPH resulting in the release of NADP and glycerol 3-phosphate. Glycerol 3-phosphate reacts with glycerol-3-phosphate O-acyltransferase resulting in the release of 1-acyl-sn-glycerol 3-phosphate (lysophosphatidic acid or LysoPA). The resulting compound reacts with an acyl-CoA via lysophosphatidate acyltransferase, resulting in the release of a phosphatidic acid (PA or 1,2-diacyl-sn-glycerol 3-phosphate). Phosphatidic acid is transported to the mitochondrial outer membrane. Once in, it gets transported into the mitochondrial inner membrane. The phosphatidic acid reacts with cytidine triphosphate through a phosphatidate cytidyltransferase resulting in the release of a CDP-diacylglycerol (CDP-DG). The resulting compound reacts with a glycerol 3-phosphate through a CDP-diacylglycerol-glycerol-3-phosphate 3-phosphatidyltransferase resulting in the release of cytidine monophosphate and phosphatidylglycerophosphate (PGP). PGP reacts with phosphatidylglycerophosphatase GEP4 resulting in the release of phosphatidylglycerol (PG). PG reacts with a CDP-DG through a cardiolipin synthase resulting in the release of CL and cytidine monophosphate. Cardiolipin remodelling begins with the removal of an acyl chain to form 1-monolysocardiolipin (1-MLCL) via the lipase Cld1p. This is followed by the enzyme Taz1p transferring an acyl chain from a phospholipid (e.g. phosphatidylcholine) to reform cardiolipin.

Steps
1. Hydrogen Ion + Glycerone phosphate + NADPH => NADP + Glycerol 3-phosphate
2. (2E)-Hexadecenoyl-CoA + Glycerol 3-phosphate => Coenzyme A + 1-palmitoylglycerol 3-phosphate; enzyme: Glycerol-3-phosphate O-acyltransferase (GPT2, SCT1)
3. Palmityl-CoA + 1-palmitoylglycerol 3-phosphate => Coenzyme A + PA(16:0/16:1(11Z)); enzyme: oleoyl-CoA: lysophosphatidate acyltransferase (LOA1, ALE1, TGL4, SLC1, TGL5)
4. Transport: PA(16:0/16:1(11Z)) [Mitochondrial Outer Membrane] => PA(16:0/16:1(11Z)) [Inner Membrane]; transporter: Ups1/Mdm35p heterodimer (UPS1, MDM35)
5. Transport: PA(16:0/16:1(11Z)) [Endoplasmic Reticulum] => PA(16:0/16:1(11Z)) [Mitochondrial Outer Membrane]; transporter: ERMES COMPLEX (MMM1, MDM12, MDM10, MDM34)
6. Cytidine triphosphate + PA(16:0/16:1(11Z)) + Hydrogen Ion => CDP-DG(16:0/16:1(11Z)) + Pyrophosphate; enzyme: Phosphatidate cytidylyltransferase (CDS1, TAM41); EC 2.7.7.41
7. CDP-DG(16:0/16:1(11Z)) + Glycerol 3-phosphate => Cytidine monophosphate + Hydrogen Ion + PGP(16:0/16:1(11Z)); enzyme: CDP-diacylglycerol--glycerol-3-phosphate 3-phosphatidyltransferase (PGS1); EC 2.7.8.5
8. Water + PGP(16:0/16:1(11Z)) => PG(16:0/16:1(11Z)) + Phosphate; enzyme: Phosphatidylglycerophosphatase GEP4, mitochondrial (GEP4); EC 3.1.3.27
9. PG(16:0/16:1(11Z)) + CDP-DG(16:1(9Z)/22:0) => Cytidine monophosphate + CL(16:0/16:1(11Z)/16:1(9Z)/22:0) + Hydrogen Ion; enzyme: Cardiolipin synthase (CMP-forming) (CRD1); EC 2.7.8.41
10. CL(16:0/16:1(11Z)/16:1(9Z)/22:0) => CL(16:0/16:1(11Z)/16:1(9Z)/22:0) (the change is not specified)
11. CL(16:0/16:1(11Z)/16:1(9Z)/22:0) => 1-MLCL(0:0/16:0/16:0/16:0); enzyme: lipase Cldp1 (CENPK1137D_3078)
12. 1-MLCL(0:0/16:0/16:0/16:0) => 2-MLCL(16:0/16:0/16:0/0:0)
13. 2-MLCL(16:0/16:0/16:0/0:0) => 2-MLCL(16:0/16:0/16:0/0:0) (the change is not specified)
14. 2-MLCL(16:0/16:0/16:0/0:0) => CL(16:0/16:1(11Z)/16:1(9Z)/22:0); enzyme: transacylase Taz1p (CENPK1137D_1833)

Proteins
Glycerol-3-phosphate O-acyltransferase 2 (GPT2, P36148); Glycerol-3-phosphate O-acyltransferase 1 (SCT1, P32784); acyl-CoA:lyso-phospholipid acyltransferase (ALE1, Q08548); Probable 1-acyl-sn-glycerol-3-phosphate acyltransferase (SLC1, P33333); Lipase 4 (TGL4, P36165); Lysophosphatidic acid:oleoyl-CoA acyltransferase 1 (LOA1, Q06508); Lipase 5 (TGL5, Q12043); CDP-diacylglycerol--glycerol-3-phosphate 3-phosphatidyltransferase (PGS1, P25578); Phosphatidate cytidylyltransferase, mitochondrial (TAM41, P53230); Phosphatidylglycerophosphatase GEP4, mitochondrial (GEP4, P38812); Protein UPS1, mitochondrial (UPS1, Q05776); Mitochondrial distribution and morphology protein 34 (MDM34, P53083); Phosphatidate cytidylyltransferase (CDS1, P38221); Mitochondrial distribution and morphology protein 35 (MDM35, O60200); Maintenance of mitochondrial morphology protein 1 (MMM1, P41800); Mitochondrial distribution and morphology protein 10 (MDM10, P18409); Mitochondrial distribution and morphology protein 12 (MDM12, Q92328); Cardiolipin synthase (CMP-forming) (CRD1, Q07560); lipase Cldp1 (CENPK1137D_3078, N1P9W4); transacylase Taz1p (CENPK1137D_1833, N1NWI7)

Metabolites
(2E)-Hexadecenoyl-CoA; 1-MLCL(0:0/16:0/16:0/16:0); 1-palmitoylglycerol 3-phosphate; 2-MLCL(16:0/16:0/16:0/0:0); CDP-DG(16:0/16:1(11Z)); CDP-DG(16:1(9Z)/22:0); CL(16:0/16:1(11Z)/16:1(9Z)/22:0); Coenzyme A; Cytidine monophosphate; Cytidine triphosphate; Glycerol 3-phosphate; Glycerone phosphate; Hydrogen Ion; NADP; NADPH; PA(16:0/16:1(11Z)); PG(16:0/16:1(11Z)); PGP(16:0/16:1(11Z)); Palmityl-CoA; Phosphate; Pyrophosphate; Water

References
PMID 24184646